incomplete reductive TCA cycle in an organism or community that the file does not name
Subsystem of 2775506928_genes (wtscott31/megasphaera-mjr8396c-gem), a genome-scale metabolic model of an organism or community that the file does not name. It holds 6 reactions and 6 genes.

1. (S)-malate:NAD+ oxidoreductase (rxn00248_c0), EC 1.1.1.37
   NAD + L-Malate ⇌ H+ + NADH + Oxaloacetate  (cytosol)

2. Succinate:CoA ligase (ADP-forming) (rxn00285_c0), EC 6.2.1.5
   ATP + CoA + Succinate ⇌ Phosphate + ADP + Succinyl-CoA  (cytosol)

3. (S)-malate hydro-lyase (fumarate-forming) (rxn00799_c0), EC 4.2.1.2
   L-Malate ⇌ H2O + Fumarate  (cytosol)
   Genes: 2776383191

4. Itaconate:CoA ligase (ADP-forming) (rxn01731_c0), EC 6.2.1.5
   H+ + ATP + CoA + Itaconate ⇌ Phosphate + ADP + Itaconyl-CoA  (cytosol)

5. pyruvate ferredoxin oxidoreductase (rxn05938_c0), EC 1.2.7.1
   H+ + CO2 + Acetyl-CoA + 2 Reducedferredoxin ⇌ Pyruvate + CoA + 2 Oxidizedferredoxin  (cytosol)
   Genes: HMPREF3201_00281 or HMPREF3201_00545 or HMPREF3201_01026 or HMPREF3201_02392

6. Pyruvate:carbon-dioxide ligase (ADP-forming) (rxn00250_c0), EC 6.4.1.1
   Pyruvate + ATP + H2CO3 → Phosphate + H+ + ADP + Oxaloacetate  (cytosol)
   Genes: 2776382307

Genes: 2776382307, 2776383191, HMPREF3201_00281, HMPREF3201_00545, HMPREF3201_01026, HMPREF3201_02392